GCF_964246075.1 (pascalaldo/bigg_models_data): Pyrimidine catabolism
Organism: an organism or community that the file does not name
4 reactions and 1 gene.
The model file names no subsystems; reactions are grouped by the subsystem or pathway that their identifiers have in BiGG, VMH, KEGG or MetaCyc, so a group may be only a fragment of its pathway.

1. Dihydropyrimidinase (dihydrothymine) (DHPM2), EC 3.5.2.2
   5,6-Dihydrothymine + H2O -> 3-Ureidoisobutyrate + H+  (cytosol)
   Rhea 37335, 37336; MetaNetX MNXR97433

2. Dihydrouracil dehydrogenase (NADP) (DURAD), EC 1.3.1.2
   5,6-dihydrouracil + NADP+ <-> H+ + NADPH + Uracil  (cytosol)
   Rhea 18093, 18094; KEGG R00978; MetaNetX MNXR97814

3. Dihydrothymin dehydrogenase (NADP) (DURAD2), EC 1.3.1.2
   5,6-Dihydrothymine + NADP+ <-> H+ + NADPH + Thymine  (cytosol)
   MetaNetX MNXR97815

4. B-ureidopropionase (UPPN), EC 3.5.1.6
   N-Carbamoyl-beta-alanine + H2O + 2 H+ -> Beta-Alanine + CO2 + Ammonium  (cytosol)
   Genes: CLOINNGCF_964246075_00310
   Rhea 11184, 11185; KEGG R00905; MetaNetX MNXR96347